Phenylalanine, tyrosine and tryptophan biosynthesis - Staphylococcus aureus subsp. aureus Mu50 (MRSA/VISA)
KEGG pathway sav00400
Organism: Staphylococcus aureus subsp. aureus Mu50 (MRSA/VISA) (Prokaryotes > Bacteria > Bacilli > Staphylococcus)
Projected from a reference pathway through KEGG orthologs, so not all of it need apply to this organism.
Class: Metabolism > Amino acid metabolism

Shikimate pathway, phosphoenolpyruvate + erythrose-4P => chorismate (module M00022, complete in this genome)
1) Phosphoenolpyruvate + D-Erythrose 4-phosphate => 2-Dehydro-3-deoxy-D-arabino-heptonate 7-phosphate. Phosphoenolpyruvate + D-Erythrose 4-phosphate + H2O <=> 2-Dehydro-3-deoxy-D-arabino-heptonate 7-phosphate + Orthophosphate (R01826, EC 2.5.1.54). Catalysed by 3-deoxy-7-phosphoheptulonate synthase / chorismate mutase: SAV1737.
2) 2-Dehydro-3-deoxy-D-arabino-heptonate 7-phosphate => 3-Dehydroquinate. 2-Dehydro-3-deoxy-D-arabino-heptonate 7-phosphate <=> 3-Dehydroquinate + Orthophosphate (R03083, EC 4.2.3.4). Catalysed by 3-dehydroquinate synthase: aroB (SAV1465).
3) 3-Dehydroquinate <=> 3-Dehydroshikimate. 3-Dehydroquinate <=> 3-Dehydroshikimate + H2O (R03084, EC 4.2.1.10). Catalysed by 3-dehydroquinate dehydratase I: SAV0829.
4) 3-Dehydroshikimate <=> Shikimate. Shikimate + NADP+ <=> 3-Dehydroshikimate + NADPH + H+ (R02413, EC 1.1.1.25). Catalysed by shikimate dehydrogenase: aroE (SAV1596).
5) Shikimate => Shikimate 3-phosphate. ATP + Shikimate <=> ADP + Shikimate 3-phosphate (R02412, EC 2.7.1.71). Catalysed by shikimate kinase: SAV1538.
6) Shikimate 3-phosphate <=> 5-O-(1-Carboxyvinyl)-3-phosphoshikimate. Phosphoenolpyruvate + Shikimate 3-phosphate <=> Orthophosphate + 5-O-(1-Carboxyvinyl)-3-phosphoshikimate (R03460, EC 2.5.1.19). Catalysed by 3-phosphoshikimate 1-carboxyvinyltransferase: aroA (SAV1464).
7) 5-O-(1-Carboxyvinyl)-3-phosphoshikimate => Chorismate. 5-O-(1-Carboxyvinyl)-3-phosphoshikimate <=> Chorismate + Orthophosphate (R01714, EC 4.2.3.5). Catalysed by chorismate synthase: aroC (SAV1466).

Tryptophan biosynthesis, chorismate => tryptophan (module M00023, complete in this genome)
1) Chorismate => Anthranilate. Chorismate + Ammonia <=> Anthranilate + Pyruvate + H2O (R00985, EC 4.1.3.27). Catalysed by anthranilate synthase component I: SAV1367; anthranilate synthase component II: trpG (SAV1368). Alternatively: Chorismate + L-Glutamine <=> Anthranilate + Pyruvate + L-Glutamate (R00986, EC 4.1.3.27). Catalysed by anthranilate synthase component I: SAV1367; anthranilate synthase component II: trpG.
2) Anthranilate <=> N-(5-Phospho-D-ribosyl)anthranilate. N-(5-Phospho-D-ribosyl)anthranilate + Diphosphate <=> Anthranilate + 5-Phospho-alpha-D-ribose 1-diphosphate (R01073, EC 2.4.2.18). Catalysed by anthranilate phosphoribosyltransferase: trpD (SAV1369).
3) N-(5-Phospho-D-ribosyl)anthranilate <=> 1-(2-Carboxyphenylamino)-1-deoxy-D-ribulose 5-phosphate (R03509, EC 5.3.1.24). Catalysed by phosphoribosylanthranilate isomerase: trpF (SAV1371).
4) 1-(2-Carboxyphenylamino)-1-deoxy-D-ribulose 5-phosphate <=> Indoleglycerol phosphate. 1-(2-Carboxyphenylamino)-1-deoxy-D-ribulose 5-phosphate <=> Indoleglycerol phosphate + CO2 + H2O (R03508, EC 4.1.1.48). Catalysed by indole-3-glycerol phosphate synthase: trpC (SAV1370).
5) Indoleglycerol phosphate <=> L-Tryptophan. L-Serine + Indoleglycerol phosphate <=> L-Tryptophan + D-Glyceraldehyde 3-phosphate + H2O (R02722, EC 4.2.1.20). Catalysed by tryptophan synthase alpha chain: trpA (SAV1373); tryptophan synthase beta chain: trpB (SAV1372).

Phenylalanine biosynthesis, chorismate => phenylpyruvate => phenylalanine (module M00024, partly present)
1) Chorismate <=> Prephenate (R01715, EC 5.4.99.5). Catalysed by chorismate mutase: SAV1643; 3-deoxy-7-phosphoheptulonate synthase / chorismate mutase: SAV1737.
2) Prephenate => Phenylpyruvate. Prephenate <=> Phenylpyruvate + H2O + CO2 (R01373, EC 4.2.1.51). Catalysed by prephenate dehydratase: SAV1915.
3) Phenylpyruvate <=> L-Phenylalanine. L-Phenylalanine + 2-Oxoglutarate <=> Phenylpyruvate + L-Glutamate (R00694, EC 2.6.1.9). Catalysed by histidinol-phosphate aminotransferase: SAV0724, SAV2677.

Tyrosine biosynthesis, chorismate => HPP => tyrosine (module M00025, partly present)
1) Chorismate <=> Prephenate. Reaction R01715 (SAV1643, SAV1737), as in step 1 of module M00024.
2) Prephenate <=> 3-(4-Hydroxyphenyl)pyruvate. Prephenate + NAD+ <=> 3-(4-Hydroxyphenyl)pyruvate + CO2 + NADH + H+ (R01728, EC 1.3.1.12). Catalysed by prephenate dehydrogenase: tyrA (SAV1365).
3) 3-(4-Hydroxyphenyl)pyruvate <=> L-Tyrosine. L-Tyrosine + 2-Oxoglutarate <=> 3-(4-Hydroxyphenyl)pyruvate + L-Glutamate (R00734, EC 2.6.1.9). Catalysed by histidinol-phosphate aminotransferase: SAV0724, SAV2677.

Further reactions
L-Arogenate => L-Phenylalanine. L-Arogenate <=> L-Phenylalanine + H2O + CO2 (R00691, EC 4.2.1.51). Catalysed by prephenate dehydratase: SAV1915.
Indoleglycerol phosphate <=> Indole. Indoleglycerol phosphate <=> Indole + D-Glyceraldehyde 3-phosphate (R02340, EC 4.2.1.20). Catalysed by tryptophan synthase alpha chain: trpA; tryptophan synthase beta chain: trpB.
Indole => L-Tryptophan. L-Serine + Indole <=> L-Tryptophan + H2O (R00674, EC 4.2.1.20). Catalysed by tryptophan synthase alpha chain: trpA; tryptophan synthase beta chain: trpB.

Compounds on the reference map, across all species
Phosphoenolpyruvate; L-Tryptophan; L-Phenylalanine; L-Tyrosine; Anthranilate; 5-Phospho-alpha-D-ribose 1-diphosphate; Phenylpyruvate; 3,4-Dihydroxybenzoate; Chorismate; Prephenate; D-Erythrose 4-phosphate; Quinate; D-Fructose 1,6-bisphosphate; L-Aspartate 4-semialdehyde; Indole; Shikimate; 3-Hydroxybenzoate; L-Arogenate; 3-Dehydroquinate; D-Fructose 1-phosphate; 3-(4-Hydroxyphenyl)pyruvate; 5-O-(1-Carboxyvinyl)-3-phosphoshikimate; 1-(2-Carboxyphenylamino)-1-deoxy-D-ribulose 5-phosphate; 3-Dehydroshikimate; Shikimate 3-phosphate; Indoleglycerol phosphate; N-(5-Phospho-D-ribosyl)anthranilate; 2-Dehydro-3-deoxy-D-arabino-heptonate 7-phosphate; 6-Deoxy-5-ketofructose 1-phosphate; 2-Amino-3,7-dideoxy-D-threo-hept-6-ulosonic acid; L-Homophenylalanine; 2-Oxo-4-phenylbutyric acid; 2-Benzylmalic acid; 3-Benzylmalic acid; (4R,5R)-4,5-Dihydroxycyclohexa-1(6),2-diene-1-carboxylate

Modules complete in this genome
Shikimate pathway, phosphoenolpyruvate + erythrose-4P => chorismate (M00022)
Tryptophan biosynthesis, chorismate => tryptophan (M00023)

Related pathways
Glycolysis / Gluconeogenesis; Pentose phosphate pathway; Ubiquinone and other terpenoid-quinone biosynthesis; Tyrosine metabolism; Phenylalanine metabolism; Benzoate degradation; Tryptophan metabolism; Carbon fixation by Calvin cycle; Folate biosynthesis
